adenine salvage in an organism or community that the file does not name
Subsystem of bsubtilis (hollowjellyfish0405/GEM-Analysis-gapseq-AlphaGEM-Zebrafish), a genome-scale metabolic model of an organism or community that the file does not name. It holds 10 reactions and 5 genes.

reaction | equation | compartment | EC | gene rule | PMID
Adenine aminohydrolase | H2O + H+ + Adenine → NH3 + HYXN | cytosol | 3.5.4.2 | sp_O34909_O34909 or sp_P39761_P39761 | -
IMP:diphosphate phospho-D-ribosyltransferase | PRPP + HYXN → PPi + H+ + IMP | cytosol | 2.4.2.8 | sp_P37472_P37472 | -
AMP:diphosphate phospho-D-ribosyltransferase | PRPP + Adenine → PPi + H+ + AMP | cytosol | 2.4.2.7 | sp_O34443_O34443 or sp_P37472_P37472 | -
GMP:diphosphate 5-phospho-alpha-D-ribosyltransferase | PRPP + Guanine → PPi + H+ + GMP | cytosol | 2.4.2.22 | sp_O34443_O34443 or sp_P37472_P37472 or sp_P42085_P42085 | -
XMP:pyrophosphate phosphoribosyltransferase | PRPP + XAN → PPi + H+ + XMP | cytosol | 2.4.2.22 | sp_P37472_P37472 or sp_P42085_P42085 | -
1-(5'-Phosphoribosyl)-5-amino-4-imidazolecarboxamide:pyrophosphate phosphoribosyltransferase | PRPP + 5-Amino-4-imidazolecarboxyamide → PPi + H+ + AICAR | cytosol | 2.4.2.7 | sp_O34443_O34443 | -
adenine phosphoribosyltransferase | PPi + H+ + AICAR ⇌ PRPP + C04051 | cytosol | 2.4.2.7 | sp_O34443_O34443 | -
6-thioinosine 5'-monophosphate:diphosphate phospho-D-ribosyltransferase | PRPP + Mercaptopurine ⇌ PPi + 6-Thioinosine 5'-monophosphate | cytosol | 2.4.2.8 | sp_P37472_P37472 | -
6-methylthiopurine 5'-monophosphate ribonucleotide:diphosphate phospho-D-ribosyltransferase | PRPP + 6-Methylmercaptopurine → PPi + 6-Methylthioinosine-5'-monophosphate | cytosol | 2.4.2.8 | sp_P37472_P37472 | -
6-thioguanosine monophosphate:diphosphate phospho-D-ribosyltransferase | PRPP + Thioguanine ⇌ PPi + 6-Thioguanosine monophosphate | cytosol | 2.4.2.8 | sp_P37472_P37472 | -

Genes: sp_O34443_O34443, sp_P37472_P37472, sp_P42085_P42085, sp_O34909_O34909, sp_P39761_P39761